Linoleic acid metabolism in Shewanella sediminis (strain HAW-EB3)
Subsystem of Path2Models BMID000000140205, a genome-scale metabolic model of Shewanella sediminis (strain HAW-EB3). It holds 1 reaction and 1 gene.
The model assigns no subsystems; reactions are grouped by the KEGG pathway of their KEGG reaction, so a group may be only a fragment of its pathway. Arrows are two-way because the pipeline did not curate directions.

1. Phosphatidylcholine 2-acylhydrolase (MNXR48787_i), EC 3.1.1.4
   linoleate + 1-acylglycerophosphocholine ⇌ a 1,2-diacyl-sn-glycero-3-phosphocholine + H2O  (intracellular)
   Genes: Ssed_0681